bg11-EX_photon_e478.046-treatment_8h_42Context_Model (extrevaro/e-merlin): Citric Acid Cycle
Organism: an organism or community that the file does not name
6 reactions and 7 genes.
The model file names no subsystems; reactions are grouped by the subsystem or pathway that their identifiers have in BiGG, VMH, KEGG or MetaCyc, so a group may be only a fragment of its pathway.

reaction | equation | compartment | EC | gene rule | PMID
FUM: Fumarase | H2O + Fumarate <=> L-Malate | cytosol | 4.2.1.2 | SGL_RS13465 | -
MDH: Malate dehydrogenase | Nicotinamide adenine dinucleotide + L-Malate <=> H+ + Nicotinamide adenine dinucleotide - reduced + Oxaloacetate | cytosol | 1.1.1.299, 1.1.1.37 | SGL_RS14885 | -
CS: Citrate synthase | H2O + Acetyl-CoA + Oxaloacetate => H+ + Coenzyme A + Citrate | cytosol | 2.3.3.1, 2.3.3.16, 2.3.3.3 | SGL_RS13790 | -
ACONT: Aconitate hydratase | Citrate <=> Isocitrate | cytosol | 4.2.1.3 | SGL_RS17360 | -
ICDHyr: Isocitrate dehydrogenase (NADP) | Nicotinamide adenine dinucleotide phosphate + Isocitrate => Nicotinamide adenine dinucleotide phosphate - reduced + CO2 + 2-Oxoglutarate | cytosol | 1.1.1.42 | SGL_RS03210 | -
SUCOAS: Succinyl-CoA synthetase (ADP-forming) | ATP C10H12N5O13P3 + Coenzyme A + Succinate <=> ADP C10H12N5O10P2 + Phosphate + Succinyl-CoA | cytosol | 6.2.1.5 | SGL_RS03770 and SGL_RS11225 | -